AGORA2 Staphylococcus epidermidis NIHLM023: Drug metabolism
Organism: Staphylococcus epidermidis NIHLM023
7 reactions and 5 genes.

1. 5-aminosalicylic acid acetylation (AC5ASAe)
   5-Aminosalicylic Acid (Mesalamine) [extracellular space] + Acetyl-CoA [cytosol] => N-Acetyl-5-Aminosalicylic Acid [extracellular space] + Coenzyme A [cytosol]
   Genes: 979211.3.531_49.peg

2. Glycerone Phosphate Phosphohydrolase (Fostamatinib) (ALKP_R788e)
   O2 [extracellular space] + R788 (Fostamatinib) [extracellular space] => Carbon dioxide [extracellular space] + proton [cytosol] + hydrogenphosphate [cytosol] + R406 [extracellular space]
   Genes: 979211.3.436.peg

3. Chloramphenicol Microbiota nitroreduction (CAP_NR)
   Chloramphenicol + proton + Nicotinamide adenine dinucleotide phosphate - reduced <=> Water + Nicotinamide adenine dinucleotide phosphate + Nitrosochloramphenicol  (cytosol)
   Genes: 979211.3.1420.peg or 979211.3.1522.peg

4. Clonazepam Microbiota nitroreduction (CZP_NR)
   Clonazepam + 3 proton + 3 Nicotinamide adenine dinucleotide phosphate - reduced <=> 7-Aminoclonazepam + 2 Water + 3 Nicotinamide adenine dinucleotide phosphate  (cytosol)
   Genes: 979211.3.1420.peg or 979211.3.1522.peg

5. Cytidine Deaminase (Gemcitabine) (DFDCYTDD)
   Gemcitabine + Water + proton => 2,2-Difluorodeoxyuridine + Ammonium  (cytosol)
   Genes: 979211.3.813.peg

6. 5-aminosalicylic acid acetylation (ISNZDAe)
   Acetyl-CoA [cytosol] + Isoniazid [extracellular space] <=> N-Acetylisoniazid [extracellular space] + Coenzyme A [cytosol]
   Genes: 979211.3.531_49.peg

7. Nitrazepam Microbiota nitroreduction (NZP_NR)
   3 proton + 3 Nicotinamide adenine dinucleotide phosphate - reduced + Nitrazepam, Benzalin, Neozepam <=> 7-Amino Nitrozepam + 2 Water + 3 Nicotinamide adenine dinucleotide phosphate  (cytosol)
   Genes: 979211.3.1420.peg or 979211.3.1522.peg